# Biosynthesis of cofactors - Dokdonella koreensis (part 2 of 2)
KEGG pathway dko01240
Organism: Dokdonella koreensis (Prokaryotes > Bacteria > other Gammaproteobacteria > Dokdonella)
The steps and any description are KEGG's general ones. This genome's genes are matched to them by orthology.

Ubiquinone biosynthesis, prokaryotes, chorismate (+ polyprenyl-PP) => ubiquinol (module M00117, partly present)
Step 7: 2-Methoxy-6-all-trans-polyprenyl-1,4-benzoquinol => 5-Methoxy-2-methyl-3-(all-trans-polyprenyl)benzene-1,4-diol. S-Adenosyl-L-methionine + 2-Methoxy-6-all-trans-polyprenyl-1,4-benzoquinol <=> S-Adenosyl-L-homocysteine + 5-Methoxy-2-methyl-3-(all-trans-polyprenyl)benzene-1,4-diol (R09737, EC 2.1.1.201). Catalysed by demethylmenaquinone methyltransferase / 2-methoxy-6-polyprenyl-1,4-benzoquinol methylase: I596_2411.
Step 8: 5-Methoxy-2-methyl-3-(all-trans-polyprenyl)benzene-1,4-diol => 3-Demethylubiquinol. 5-Methoxy-2-methyl-3-(all-trans-polyprenyl)benzene-1,4-diol + Reduced acceptor + Oxygen <=> 3-Demethylubiquinol + Acceptor + H2O (R12067, EC 1.14.99.60). Catalysed by 3-demethoxyubiquinol 3-hydroxylase: I596_2256.
Step 9: 3-Demethylubiquinol => Ubiquinol. S-Adenosyl-L-methionine + 3-Demethylubiquinol <=> S-Adenosyl-L-homocysteine + Ubiquinol (R12657, EC 2.1.1.64). Catalysed by 2-polyprenyl-6-hydroxyphenyl methylase / 3-demethylubiquinone-9 3-methyltransferase: I596_2147.

Pimeloyl-ACP biosynthesis, BioC-BioH pathway, malonyl-ACP => pimeloyl-ACP (module M00572, partly present)
Step 1: Malonyl-[acyl-carrier protein] => Malonyl-[acp] methyl ester. S-Adenosyl-L-methionine + Malonyl-[acyl-carrier protein] <=> S-Adenosyl-L-homocysteine + Malonyl-[acp] methyl ester (R09543, EC 2.1.1.197). Catalysed by malonyl-CoA O-methyltransferase: I596_3647.
Step 2: Malonyl-[acp] methyl ester => 3-Ketoglutaryl-[acp] methyl ester. Malonyl-[acp] methyl ester + Malonyl-[acyl-carrier protein] <=> 3-Ketoglutaryl-[acp] methyl ester + CO2 + Acyl-carrier protein (R10115, EC 2.3.1.179, 2.3.1.41). Catalysed by 3-oxoacyl-[acyl-carrier-protein] synthase I: I596_1300, I596_3391; 3-oxoacyl-[acyl-carrier-protein] synthase II: I596_2278, I596_3394.
Step 3: 3-Ketoglutaryl-[acp] methyl ester => 3-Hydroxyglutaryl-[acp] methyl ester. 3-Ketoglutaryl-[acp] methyl ester + NADPH + H+ <=> 3-Hydroxyglutaryl-[acp] methyl ester + NADP+ (R10116, EC 1.1.1.100). Catalysed by 3-oxoacyl-[acyl-carrier protein] reductase: I596_1601, I596_2280, I596_3393.
Step 4: 3-Hydroxyglutaryl-[acp] methyl ester => Enoylglutaryl-[acp] methyl ester. 3-Hydroxyglutaryl-[acp] methyl ester <=> Enoylglutaryl-[acp] methyl ester + H2O (R10117, EC 4.2.1.59). Catalysed by 3-hydroxyacyl-[acyl-carrier-protein] dehydratase: I596_912.
Step 5: Enoylglutaryl-[acp] methyl ester => Glutaryl-[acp] methyl ester. Reaction R10118. No gene is listed for this step.
Step 6: Glutaryl-[acp] methyl ester => 3-Ketopimeloyl-[acp] methyl ester. Glutaryl-[acp] methyl ester + Malonyl-[acyl-carrier protein] <=> 3-Ketopimeloyl-[acp] methyl ester + CO2 + Acyl-carrier protein (R10119, EC 2.3.1.179, 2.3.1.41). Catalysed by 3-oxoacyl-[acyl-carrier-protein] synthase I: I596_1300, I596_3391; 3-oxoacyl-[acyl-carrier-protein] synthase II: I596_2278, I596_3394.
Step 7: 3-Ketopimeloyl-[acp] methyl ester => 3-Hydroxypimeloyl-[acp] methyl ester. 3-Ketopimeloyl-[acp] methyl ester + NADPH + H+ <=> 3-Hydroxypimeloyl-[acp] methyl ester + NADP+ (R10120, EC 1.1.1.100). Catalysed by 3-oxoacyl-[acyl-carrier protein] reductase: I596_1601, I596_2280, I596_3393.
Step 8: 3-Hydroxypimeloyl-[acp] methyl ester => Enoylpimeloyl-[acp] methyl ester. 3-Hydroxypimeloyl-[acp] methyl ester <=> Enoylpimeloyl-[acp] methyl ester + H2O (R10121, EC 4.2.1.59). Catalysed by 3-hydroxyacyl-[acyl-carrier-protein] dehydratase: I596_912.
Step 9: Enoylpimeloyl-[acp] methyl ester => Pimeloyl-[acyl-carrier protein] methyl ester. Reaction R10122. No gene is listed for this step.
Step 10: Pimeloyl-[acyl-carrier protein] methyl ester => Pimeloyl-[acyl-carrier protein]. Pimeloyl-[acyl-carrier protein] methyl ester + H2O <=> Pimeloyl-[acyl-carrier protein] + Methanol (R09725, EC 3.1.1.85). Catalysed by pimeloyl-[acyl-carrier protein] methyl ester esterase: I596_3648.

NAD biosynthesis, tryptophan => quinolinate => NAD (module M00912, partly present)
Step 1: L-Tryptophan => L-Formylkynurenine. L-Tryptophan + Oxygen <=> L-Formylkynurenine (R00678, EC 1.13.11.11). Catalysed by tryptophan 2,3-dioxygenase: I596_869.
Step 2: L-Formylkynurenine => L-Kynurenine. Reaction R01959. No gene is listed for this step.
Step 3: L-Kynurenine => 3-Hydroxy-L-kynurenine. L-Kynurenine + Oxygen + NADPH + H+ <=> 3-Hydroxy-L-kynurenine + NADP+ + H2O (R01960, EC 1.14.13.9). Catalysed by kynurenine 3-monooxygenase: I596_647.
Step 4: 3-Hydroxy-L-kynurenine => 3-Hydroxyanthranilate. 3-Hydroxy-L-kynurenine + H2O <=> 3-Hydroxyanthranilate + L-Alanine (R02668, EC 3.7.1.3). Catalysed by kynureninase: I596_654.
Step 5: 3-Hydroxyanthranilate => 2-Amino-3-carboxymuconate semialdehyde. 3-Hydroxyanthranilate + Oxygen <=> 2-Amino-3-carboxymuconate semialdehyde (R02665, EC 1.13.11.6). Catalysed by 3-hydroxyanthranilate 3,4-dioxygenase: I596_659.
Step 6: 2-Amino-3-carboxymuconate semialdehyde => Quinolinate. Quinolinate + H2O <=> 2-Amino-3-carboxymuconate semialdehyde (R04293). Non-enzymatic.
Step 7: Quinolinate => Nicotinate D-ribonucleotide. Nicotinate D-ribonucleotide + Diphosphate + CO2 <=> Quinolinate + 5-Phospho-alpha-D-ribose 1-diphosphate (R03348, EC 2.4.2.19). Catalysed by nicotinate-nucleotide pyrophosphorylase (carboxylating): I596_3055.
Step 8: Nicotinate D-ribonucleotide => Deamino-NAD+. ATP + Nicotinate D-ribonucleotide <=> Diphosphate + Deamino-NAD+ (R03005, EC 2.7.7.18). Catalysed by nicotinate-nucleotide adenylyltransferase: I596_1999.
Step 9: Deamino-NAD+ => NAD+. ATP + Deamino-NAD+ + Ammonia <=> AMP + Diphosphate + NAD+ (R00189, EC 6.3.1.5). Catalysed by NAD+ synthase: I596_1147. Alternatively: ATP + Deamino-NAD+ + L-Glutamine + H2O <=> AMP + Diphosphate + NAD+ + L-Glutamate (R00257, EC 6.3.5.1). Catalysed by NAD+ synthase (glutamine-hydrolysing): I596_2039.

De novo pyrimidine biosynthesis, glutamine (+ PRPP) => UMP (module M00051, partly present)
Step 1: L-Glutamine => Carbamoyl phosphate. 2 ATP + L-Glutamine + HCO3- + H2O <=> 2 ADP + Orthophosphate + L-Glutamate + Carbamoyl phosphate (R00575, EC 6.3.5.5). Catalysed by carbamoyl-phosphate synthase large subunit: I596_1625; carbamoyl-phosphate synthase small subunit: I596_1623.
Step 2: Carbamoyl phosphate => N-Carbamoyl-L-aspartate. Carbamoyl phosphate + L-Aspartate <=> Orthophosphate + N-Carbamoyl-L-aspartate (R01397, EC 2.1.3.2). Catalysed by aspartate carbamoyltransferase catalytic subunit: I596_801.
Step 3: N-Carbamoyl-L-aspartate => (S)-Dihydroorotate. (S)-Dihydroorotate + H2O <=> N-Carbamoyl-L-aspartate (R01993, EC 3.5.2.3). Catalysed by dihydroorotase: I596_1331.
Step 4: (S)-Dihydroorotate => Orotate. (S)-Dihydroorotate + Quinone <=> Orotate + Hydroquinone (R01868, EC 1.3.5.2). Catalysed by dihydroorotate dehydrogenase: I596_614.
Step 5: Orotate + 5-Phospho-alpha-D-ribose 1-diphosphate => Orotidine 5'-phosphate. Orotidine 5'-phosphate + Diphosphate <=> Orotate + 5-Phospho-alpha-D-ribose 1-diphosphate (R01870, EC 2.4.2.10). Catalysed by orotate phosphoribosyltransferase: I596_3662.
Step 6: Orotidine 5'-phosphate => UMP. Orotidine 5'-phosphate <=> UMP + CO2 (R00965, EC 4.1.1.23). Catalysed by orotidine-5'-phosphate decarboxylase: I596_627.

Thiamine biosynthesis, prokaryotes, AIR (+ DXP/tyrosine) => TMP/TPP (module M00127, partly present)
Step 1: Sulfur-carrier protein => Adenylyl-[sulfur-carrier protein]. Reaction R07459. No gene is listed for this step.
Step 2: Adenylyl-[sulfur-carrier protein] => Thiocarboxy-[sulfur-carrier protein]. Reaction R07461. No gene is listed for this step.
Step 3: New starting compound: L-Tyrosine => Iminoglycine. Reaction R10246. No gene is listed for this step.
Step 4: 1-Deoxy-D-xylulose 5-phosphate + Iminoglycine + Thiocarboxy-[sulfur-carrier protein] => 2-[(2R,5Z)-2-Carboxy-4-methylthiazol-5(2H)-ylidene]ethyl phosphate. 1-Deoxy-D-xylulose 5-phosphate + Iminoglycine + Thiocarboxy-[sulfur-carrier protein] <=> 2-[(2R,5Z)-2-Carboxy-4-methylthiazol-5(2H)-ylidene]ethyl phosphate + Sulfur-carrier protein + 2 H2O (R10247, EC 2.8.1.10). Catalysed by thiazole synthase: I596_923.
Step 5: 2-[(2R,5Z)-2-Carboxy-4-methylthiazol-5(2H)-ylidene]ethyl phosphate => 2-(2-Carboxy-4-methylthiazol-5-yl)ethyl phosphate. Reaction R09977. No gene is listed for this step.
Step 6: New starting compound: Aminoimidazole ribotide => 4-Amino-2-methyl-5-(phosphooxymethyl)pyrimidine. Aminoimidazole ribotide + S-Adenosyl-L-methionine <=> 4-Amino-2-methyl-5-(phosphooxymethyl)pyrimidine + 5'-Deoxyadenosine + L-Methionine + Formate + CO (R03472, EC 4.1.99.17). Catalysed by phosphomethylpyrimidine synthase: I596_951.
Step 7: 4-Amino-2-methyl-5-(phosphooxymethyl)pyrimidine => 4-Amino-5-hydroxymethyl-2-methylpyrimidine diphosphate. ATP + 4-Amino-2-methyl-5-(phosphooxymethyl)pyrimidine <=> ADP + 4-Amino-5-hydroxymethyl-2-methylpyrimidine diphosphate (R04509, EC 2.7.4.7). Catalysed by hydroxymethylpyrimidine/phosphomethylpyrimidine kinase: I596_2708.
Step 8: 4-Amino-5-hydroxymethyl-2-methylpyrimidine diphosphate + 2-(2-Carboxy-4-methylthiazol-5-yl)ethyl phosphate => Thiamin monophosphate. 4-Amino-5-hydroxymethyl-2-methylpyrimidine diphosphate + 2-(2-Carboxy-4-methylthiazol-5-yl)ethyl phosphate <=> Thiamin monophosphate + Diphosphate + CO2 (R10712, EC 2.5.1.3). Catalysed by thiamine-phosphate pyrophosphorylase: I596_851.
Step 9: Thiamin monophosphate => Thiamin diphosphate. ATP + Thiamin monophosphate <=> ADP + Thiamin diphosphate (R00617, EC 2.7.4.16). Catalysed by thiamine-monophosphate kinase: I596_637.

Pyridoxal phosphate biosynthesis, erythrose-4P => pyridoxal-P (module M00124, partly present)
Step 1: D-Erythrose 4-phosphate <=> 4-Phospho-D-erythronate. Reaction R01825. No gene is listed for this step.
Step 2: 4-Phospho-D-erythronate <=> 2-Oxo-3-hydroxy-4-phosphobutanoate. Reaction R04210. No gene is listed for this step.
Step 3: 2-Oxo-3-hydroxy-4-phosphobutanoate <=> O-Phospho-4-hydroxy-L-threonine. O-Phospho-4-hydroxy-L-threonine + 2-Oxoglutarate <=> 2-Oxo-3-hydroxy-4-phosphobutanoate + L-Glutamate (R05085, EC 2.6.1.52). Catalysed by phosphoserine aminotransferase: I596_1702.
Step 4: O-Phospho-4-hydroxy-L-threonine => 2-Amino-3-oxo-4-phosphonooxybutyrate. O-Phospho-4-hydroxy-L-threonine + NAD+ <=> 2-Amino-3-oxo-4-phosphonooxybutyrate + NADH + H+ (R05681, EC 1.1.1.262). Catalysed by 4-hydroxythreonine-4-phosphate dehydrogenase: I596_1599.
Step 5: 2-Amino-3-oxo-4-phosphonooxybutyrate => 3-Amino-2-oxopropyl phosphate. 2-Amino-3-oxo-4-phosphonooxybutyrate <=> 3-Amino-2-oxopropyl phosphate + CO2 (R07406, EC 1.1.1.262). Catalysed by 4-hydroxythreonine-4-phosphate dehydrogenase: I596_1599.
Step 6: 3-Amino-2-oxopropyl phosphate => Pyridoxine phosphate. 3-Amino-2-oxopropyl phosphate + 1-Deoxy-D-xylulose 5-phosphate <=> Pyridoxine phosphate + Orthophosphate + 2 H2O (R05838, EC 2.6.99.2). Catalysed by pyridoxine 5-phosphate synthase: I596_3812.
Step 7: Pyridoxine phosphate => Pyridoxal phosphate. Pyridoxine phosphate + Oxygen <=> Hydrogen peroxide + Pyridoxal phosphate (R00278, EC 1.4.3.5). Catalysed by pyridoxamine 5'-phosphate oxidase: I596_700.

C1-unit interconversion, prokaryotes (module M00140, partly present)
Step 1: Tetrahydrofolate => 5,10-Methylenetetrahydrofolate. 5,10-Methylenetetrahydrofolate + Glycine + H2O <=> Tetrahydrofolate + L-Serine (R00945, EC 2.1.2.1). Catalysed by glycine hydroxymethyltransferase: I596_630.
Step 2: 5,10-Methylenetetrahydrofolate <=> 5,10-Methenyltetrahydrofolate. 5,10-Methylenetetrahydrofolate + NADP+ <=> 5,10-Methenyltetrahydrofolate + NADPH (R01220, EC 1.5.1.5). Catalysed by methylenetetrahydrofolate dehydrogenase (NADP+) / methenyltetrahydrofolate cyclohydrolase: I596_1399.
Step 3: 5,10-Methenyltetrahydrofolate <=> 10-Formyltetrahydrofolate. 5,10-Methenyltetrahydrofolate + H2O <=> 10-Formyltetrahydrofolate + H+ (R01655, EC 3.5.4.9). Catalysed by methylenetetrahydrofolate dehydrogenase (NADP+) / methenyltetrahydrofolate cyclohydrolase: I596_1399.
Step 4: 10-Formyltetrahydrofolate => Tetrahydrofolate. Reaction R00943. No gene is listed for this step.

Further reactions
* 1,4-Dihydroxy-2-naphthoyl-CoA => 1,4-Dihydroxy-2-naphthoate. 1,4-Dihydroxy-2-naphthoyl-CoA + H2O <=> 1,4-Dihydroxy-2-naphthoate + CoA (R07262, EC 3.1.2.28). Catalysed by 1,4-dihydroxy-2-naphthoyl-CoA hydrolase: I596_41.
* Demethylmenaquinol => Menaquinol. Demethylmenaquinol + S-Adenosyl-L-methionine <=> Menaquinol + S-Adenosyl-L-homocysteine (R09736, EC 2.1.1.163). Catalysed by demethylmenaquinone methyltransferase / 2-methoxy-6-polyprenyl-1,4-benzoquinol methylase: I596_2411.
* Cob(II)yrinate a,c diamide => Adenosyl cobyrinate a,c diamide. 2 ATP + 2 Cob(II)yrinate a,c diamide + [Reduced NADPH---hemoprotein reductase] <=> 2 Triphosphate + 2 Adenosyl cobyrinate a,c diamide + [Oxidized NADPH---hemoprotein reductase] (R12184, EC 2.5.1.17). Catalysed by cob(I)alamin adenosyltransferase: I596_2157.
* Coproporphyrin III => Fe-coproporphyrin III. Fe-coproporphyrin III + 2 H+ <=> Coproporphyrin III + Fe2+ (R11329, EC 4.99.1.9). Catalysed by protoporphyrin/coproporphyrin ferrochelatase: I596_3723.
* D-Glucose 1-phosphate => UDP-glucose. UTP + D-Glucose 1-phosphate <=> Diphosphate + UDP-glucose (R00289, EC 2.7.7.9). Catalysed by UTP--glucose-1-phosphate uridylyltransferase: I596_1714.
* UDP-glucose => UDP-glucuronate. UDP-glucose + H2O + 2 NAD+ <=> UDP-glucuronate + 2 NADH + 2 H+ (R00286, EC 1.1.1.22). Catalysed by UDPglucose 6-dehydrogenase: I596_1181.
* Thiamin monophosphate => Thiamine. Thiamin monophosphate + H2O <=> Thiamine + Orthophosphate (R02135, EC 3.1.3.1). Catalysed by alkaline phosphatase: I596_1158, I596_3493.
* 8-Amino-7-(carboxyamino)nonanoate => Dethiobiotin. 8-Amino-7-(carboxyamino)nonanoate + ATP <=> Dethiobiotin + ADP + Orthophosphate (R12934, EC 6.3.3.3). Catalysed by dethiobiotin synthetase: I596_3123.
* 4-Amino-4-deoxychorismate => 4-Aminobenzoate. 4-Amino-4-deoxychorismate <=> 4-Aminobenzoate + Pyruvate (R05553, EC 4.1.3.38). Catalysed by 4-amino-4-deoxychorismate lyase: I596_2276.
* Phylloquinone => Phylloquinol. Phylloquinone + NADH + H+ <=> Phylloquinol + NAD+ (R03816, EC 1.6.5.2). Catalysed by NAD(P)H dehydrogenase (quinone): I596_2667, I596_678; NAD(P)H dehydrogenase (quinone): I596_93.
* Heme => Heme O. Heme + H2O + trans,trans-Farnesyl diphosphate <=> Heme O + Diphosphate (R07411, EC 2.5.1.141). Catalysed by heme o synthase: I596_3095.
* Heme O => Heme A. Heme O + H2O + 2 Acceptor <=> Heme A + 2 Reduced acceptor (R07412, EC 1.17.99.9). Catalysed by heme a synthase: I596_3094.
* GTP => 7,8-Dihydroneopterin 3'-triphosphate. GTP + H2O <=> 7,8-Dihydroneopterin 3'-triphosphate + Formate (R00424, EC 3.5.4.16). Catalysed by GTP cyclohydrolase IA: I596_3233; GTP cyclohydrolase IB: I596_1570.
* 7,8-Dihydroneopterin 3'-triphosphate => 6-Pyruvoyltetrahydropterin. 7,8-Dihydroneopterin 3'-triphosphate <=> 6-Pyruvoyltetrahydropterin + Triphosphate (R04286, EC 4.2.3.12). Catalysed by 6-pyruvoyltetrahydropterin/6-carboxytetrahydropterin synthase: I596_2403.
* 4-Methyl-5-(2-phosphooxyethyl)thiazole + 4-Amino-5-hydroxymethyl-2-methylpyrimidine diphosphate => Thiamin monophosphate. 4-Amino-5-hydroxymethyl-2-methylpyrimidine diphosphate + 4-Methyl-5-(2-phosphooxyethyl)thiazole <=> Diphosphate + Thiamin monophosphate (R03223, EC 2.5.1.3). Catalysed by thiamine-phosphate pyrophosphorylase: I596_851.
* Menaquinone => Menaquinol. Menaquinone + H+ + NADH <=> Menaquinol + NAD+ (R02964, EC 1.6.5.2). Catalysed by NAD(P)H dehydrogenase (quinone): I596_2667, I596_678; NAD(P)H dehydrogenase (quinone): I596_93.
* NAD+ => NADP+. ATP + NAD+ <=> ADP + NADP+ (R00104, EC 2.7.1.23). Catalysed by NAD+ kinase: I596_3318.
* Dihydrofolate <=> Folate. Dihydrofolate + NAD+ <=> Folate + NADH + H+ (R02235, EC 1.5.1.3). Catalysed by dihydrofolate reductase: I596_1593.
* Folate => Tetrahydrofolate. Tetrahydrofolate + 2 NAD+ <=> Folate + 2 NADH + 2 H+ (R00937, EC 1.5.1.3). Catalysed by dihydrofolate reductase: I596_1593.
* Tetrahydrofolate <=> THF-L-glutamate. ATP + Tetrahydrofolate + L-Glutamate <=> ADP + Orthophosphate + THF-L-glutamate (R00942, EC 6.3.2.17). Catalysed by dihydrofolate synthase / folylpolyglutamate synthase: I596_3188.
* Folate => Tetrahydrofolate. Tetrahydrofolate + 2 NADP+ <=> Folate + 2 NADPH + 2 H+ (R00940, EC 1.5.1.3). Catalysed by dihydrofolate reductase: I596_1593.
* Dihydrofolate <=> Folate. Dihydrofolate + NADP+ <=> Folate + NADPH + H+ (R02236, EC 1.5.1.3). Catalysed by dihydrofolate reductase: I596_1593.
* UDP-glucuronate <=> UDP-D-galacturonate (R01385, EC 5.1.3.6). Catalysed by UDP-glucuronate 4-epimerase: I596_1119.
* 4-Amino-5-hydroxymethyl-2-methylpyrimidine => 4-Amino-2-methyl-5-(phosphooxymethyl)pyrimidine. ATP + 4-Amino-5-hydroxymethyl-2-methylpyrimidine <=> ADP + 4-Amino-2-methyl-5-(phosphooxymethyl)pyrimidine (R03471, EC 2.7.1.49). Catalysed by hydroxymethylpyrimidine/phosphomethylpyrimidine kinase: I596_2708.
* Enzyme N6-(dihydrolipoyl)lysine <=> Enzyme N6-(lipoyl)lysine. Enzyme N6-(dihydrolipoyl)lysine + NAD+ <=> Enzyme N6-(lipoyl)lysine + NADH + H+ (R07618, EC 1.8.1.4). Catalysed by dihydrolipoyl dehydrogenase: I596_1435, I596_3130.
* Pyridoxal <=> Pyridoxal phosphate. ATP + Pyridoxal <=> ADP + Pyridoxal phosphate (R00174, EC 2.7.1.35). Catalysed by pyridoxine kinase: I596_2873.
* L-Methionine => S-Adenosyl-L-methionine. Orthophosphate + Diphosphate + S-Adenosyl-L-methionine <=> ATP + L-Methionine + H2O (R00177, EC 2.5.1.6). Catalysed by S-adenosylmethionine synthetase: I596_1079.
* Cob(I)alamin => Cobamide coenzyme. ATP + Cob(I)alamin <=> Triphosphate + Cobamide coenzyme (R01492, EC 2.5.1.17). Catalysed by cob(I)alamin adenosyltransferase: I596_2157.
* Biopterin => Tetrahydrobiopterin. Tetrahydrobiopterin + 2 NADP+ <=> Biopterin + 2 NADPH + 2 H+ (R01812, EC 1.5.1.33). Catalysed by pteridine reductase: I596_2416.
* Pyridoxine <=> Pyridoxine phosphate. ATP + Pyridoxine <=> ADP + Pyridoxine phosphate (R01909, EC 2.7.1.35). Catalysed by pyridoxine kinase: I596_2873.
* 3-(4-Hydroxyphenyl)pyruvate => Homogentisate. 3-(4-Hydroxyphenyl)pyruvate + Oxygen <=> Homogentisate + CO2 (R02521, EC 1.13.11.27). Catalysed by 4-hydroxyphenylpyruvate dioxygenase: I596_872.
* Biopterin => 7,8-Dihydrobiopterin. 7,8-Dihydrobiopterin + NADP+ <=> Biopterin + NADPH + H+ (R12644, EC 1.5.1.33). Catalysed by pteridine reductase: I596_2416.
* 7,8-Dihydrobiopterin => Tetrahydrobiopterin. Tetrahydrobiopterin + NADP+ <=> 7,8-Dihydrobiopterin + NADPH + H+ (R11765, EC 1.5.1.3, 1.5.1.33). Catalysed by dihydrofolate reductase: I596_1593; pteridine reductase: I596_2416.
* THF-polyglutamate <=> THF-polyglutamate. ATP + THF-polyglutamate(n) + L-Glutamate <=> ADP + Orthophosphate + THF-polyglutamate(n+1) (R04241, EC 6.3.2.17). Catalysed by dihydrofolate synthase / folylpolyglutamate synthase: I596_3188.

Modules complete in this genome
* Riboflavin biosynthesis, plants and bacteria, GTP => riboflavin/FMN/FAD (M00125)
* Tetrahydrofolate biosynthesis, GTP => THF (M00126)
* Adenine ribonucleotide biosynthesis, IMP => ADP,ATP (M00049)
* Pyrimidine ribonucleotide biosynthesis, UMP => UDP/UTP,CDP/CTP (M00052)
* Glutathione biosynthesis, glutamate => glutathione (M00118)
* Pantothenate biosynthesis, valine/L-aspartate => pantothenate (M00119)
* Coenzyme A biosynthesis, pantothenate => CoA (M00120)
* Heme biosynthesis, plants and bacteria, glutamate => heme (M00121)
* Biotin biosynthesis, pimeloyl-ACP/CoA => biotin (M00123)
* Siroheme biosynthesis, glutamyl-tRNA => siroheme (M00846)
* Lipoic acid biosynthesis, plants and bacteria, octanoyl-ACP => dihydrolipoyl-E2/H (M00881)
* Molybdenum cofactor biosynthesis, GTP => molybdenum cofactor (M00880)
